Oxidative Phosphorylation in Stenotrophomonas maltophilia K279a
Subsystem of EMBL GEMs Stenotrophomonas maltophilia K279a, a genome-scale metabolic model of Stenotrophomonas maltophilia K279a. It holds 30 reactions and 46 genes.
The model file names no subsystems; reactions are grouped by the subsystem or pathway that their identifiers have in BiGG, VMH, KEGG or MetaCyc, so a group may be only a fragment of its pathway.

reaction | equation | compartment | EC | gene rule | PMID
ATP synthase (four protons for one ATP) (periplasm) | ADP [cytosol] + Phosphate [cytosol] + 4 H+ [periplasm] => ATP [cytosol] + 3 H+ [cytosol] + H2O [cytosol] | several | 3.6.3.14 | K7574_RS18090 [WP_005411127_1] and atpD [WP_005411128_1] and atpG [WP_005411129_1] and atpA [WP_005411130_1] and atpE [WP_005411133_1] and atpB [WP_005411134_1] and K7574_RS18115 [WP_005419512_1] and WP_012481320.1 | -
Cytochrome oxidase bd (ubiquinol-8: 2 protons) | 2 H+ [cytosol] + 0.5 O2 [cytosol] + Ubiquinol-8 [cytosol] => H2O [cytosol] + Ubiquinone-8 [cytosol] + 2 H+ [extracellular space] | several | - | cydB [WP_005410353_1] and WP_012480821.1 | -
Cytochrome oxidase bd (ubiquinol-8: 2 protons) (periplasm) | 2 H+ [cytosol] + 0.5 O2 [cytosol] + Ubiquinol-8 [cytosol] => H2O [cytosol] + Ubiquinone-8 [cytosol] + 2 H+ [periplasm] | several | - | (cydB [WP_005410353_1] and WP_012480821.1) or (cydB [WP_005414876_1] and WP_012481603.1) | -
Cytochrome oxidase bo3 (ubiquinol-8: 2.5 protons) | 2.5 H+ [cytosol] + 0.5 O2 [cytosol] + Ubiquinol-8 [cytosol] => H2O [cytosol] + Ubiquinone-8 [cytosol] + 2.5 H+ [extracellular space] | several | - | WP_005408582.1 and cyoD [WP_005408584_1] and WP_012481498.1 and WP_012481500.1 | -
Cytochrome oxidase bo3 (ubiquinol-8: 4 protons) (periplasm) | 4 H+ [cytosol] + 0.5 O2 [cytosol] + Ubiquinol-8 [cytosol] => H2O [cytosol] + Ubiquinone-8 [cytosol] + 4 H+ [periplasm] | several | - | (WP_005408582.1 and cyoC [WP_005408583_1] and cyoD [WP_005408584_1] and WP_012479523.1) or (WP_005408582.1 and cyoC [WP_005408583_1] and cyoD [WP_005408584_1] and WP_012481500.1) or (WP_005408582.1 and cyoC [WP_005408583_1] and WP_012481497.1 and WP_012481500.1) or (WP_005408582.1 and cyoD [WP_005408584_1] and WP_012481498.1 and WP_012481500.1) | -
Glycerol-3-phosphate dehydrogenase (ubiquinone-8) | Glycerol 3-phosphate + Ubiquinone-8 => Dihydroxyacetone phosphate + Ubiquinol-8 | cytosol | - | WP_012481325.1 | -
Glucose dehydrogenase (ubiquinone-8 as acceptor) | Ubiquinone-8 [cytosol] + D-Glucose [extracellular space] + H2O [extracellular space] => Ubiquinol-8 [cytosol] + D-Gluconate [extracellular space] + H+ [extracellular space] | several | - | WP_012480751.1 | -
Glucose dehydrogenase (ubiquinone-8 as acceptor) (periplasm) | Ubiquinone-8 [cytosol] + D-Glucose [periplasm] + H2O [periplasm] => Ubiquinol-8 [cytosol] + D-Gluconate [periplasm] + H+ [periplasm] | several | - | WP_012478946.1 or WP_012480751.1 | -
D-lactate dehydrogenase | D-Lactate + Ubiquinone-8 => Pyruvate + Ubiquinol-8 | cytosol | - | WP_012480577.1 | -
Pyruvate oxidase | H2O + Pyruvate + Ubiquinone-8 => Acetate + CO2 + Ubiquinol-8 | cytosol | - | WP_044570768.1 | -
L-Lactate dehydrogenase (ubiquinone) | L-Lactate + Ubiquinone-8 => Pyruvate + Ubiquinol-8 | cytosol | 1.1.2.3 | WP_005410033.1 | -
NADH dehydrogenase (ubiquinone-8 ) | H+ + NADH + Ubiquinone-8 => NAD+ + Ubiquinol-8 | cytosol | - | WP_012481378.1 | -
NADPH Quinone Reductase (Ubiquinone-8) | H+ + NADPH + Ubiquinone-8 => NADP+ + Ubiquinol-8 | cytosol | - | WP_012479470.1 or WP_012480750.1 | -
NAD transhydrogenase | NAD+ + NADPH => NADH + NADP+ | cytosol | 1.6.1.3 | K7574_RS03830 [WP_005408173_1] and WP_012479216.1 and WP_012479220.1 | -
Nitrate reductase (Ubiquinol-8) | 2 H+ [cytosol] + Nitrate [cytosol] + Ubiquinol-8 [cytosol] => H2O [cytosol] + Nitrite [cytosol] + Ubiquinone-8 [cytosol] + 2 H+ [extracellular space] | several | - | narI [WP_012480468_1] and narH [WP_012480470_1] and K7574_RS11625 [WP_012480471_1] and narJ [WP_043396264_1] | -
Nitrate reductase (Ubiquinol-8) (periplasm) | 2 H+ [cytosol] + Nitrate [cytosol] + Ubiquinol-8 [cytosol] => H2O [cytosol] + Nitrite [cytosol] + Ubiquinone-8 [cytosol] + 2 H+ [periplasm] | several | - | narI [WP_012480468_1] and narH [WP_012480470_1] and K7574_RS11625 [WP_012480471_1] and narJ [WP_043396264_1] | -
QRr | H+ + NADPH + Ubiquinone => NADP+ + Ubiquinol | cytosol | - | WP_012480750.1 | -
Thioredoxin reductase (NADPH) | H+ + NADPH + Oxidized thioredoxin => NADP+ + Reduced thioredoxin | cytosol | 1.8.1.9 | ahpF [WP_012479210_1] or WP_012480204.1 or WP_012480933.1 or (trxA [WP_005411275_1] and WP_012480204.1) or (WP_012480204.1 and WP_012480933.1) | -
CYO1a | 2 H+ [cytosol] + 2 Ferricytochrome c [cytosol] + Ubiquinol [cytosol] => 2 H+ [extracellular space] + 2 Ferrocytochrome c C42H53FeN8O6S2 [cytosol] + Ubiquinone [cytosol] | several | - | - | -
CYO1b | 0.5 O2 + 2 Ferrocytochrome c C42H53FeN8O6S2 => H2O + 2 Ferricytochrome c | cytosol | - | ctaD [WP_005407790_1] and K7574_RS01890 [WP_005407792_1] and K7574_RS01895 [WP_005412024_1] and WP_012478932.1 | -
CYO1 KT | 2 H+ [cytosol] + Ubiquinol-8 [cytosol] + 2 Ferricytochrome c [cytosol] => Ubiquinone-8 [cytosol] + 2 H+ [periplasm] + 2 Ferrocytochrome c C42H53FeN8O6S2 [cytosol] | several | - | petA [WP_004151998_1] and K7574_RS07200 [WP_005408841_1] and WP_012479669.1 | -
Cytochrome oxidase bd (menaquinol-8: 2 protons) (periplasm) | 2 H+ [cytosol] + Menaquinol 8 [cytosol] + 0.5 O2 [cytosol] => H2O [cytosol] + Menaquinone 8 [cytosol] + 2 H+ [periplasm] | several | - | cydB [WP_005410353_1] and WP_012480821.1 | -
L-Lactate dehydrogenase (menaquinone) | L-Lactate + Menaquinone 8 => Menaquinol 8 + Pyruvate | cytosol | 1.1.2.3 | WP_005410033.1 | -
Nitrate reductase (Menaquinol-8) | 2 H+ [cytosol] + Menaquinol 8 [cytosol] + Nitrate [cytosol] => H2O [cytosol] + Menaquinone 8 [cytosol] + Nitrite [cytosol] + 2 H+ [extracellular space] | several | - | narI [WP_012480468_1] and narH [WP_012480470_1] and K7574_RS11625 [WP_012480471_1] and narJ [WP_043396264_1] | -
NADH dehydrogenase (menaquinone-8 & 0 protons) | H+ + Menaquinone 8 + NADH => Menaquinol 8 + NAD+ | cytosol | - | wrbA [WP_005408181_1] or WP_012481378.1 | -
Nitrate reductase (Menaquinol-8) (periplasm) | 2 H+ [cytosol] + Menaquinol 8 [cytosol] + Nitrate [cytosol] => H2O [cytosol] + Menaquinone 8 [cytosol] + Nitrite [cytosol] + 2 H+ [periplasm] | several | - | narI [WP_012480468_1] and narH [WP_012480470_1] and K7574_RS11625 [WP_012480471_1] and narJ [WP_043396264_1] | -
NADPH Quinone Reductase (Menaquinone-8) | H+ + Menaquinone 8 + NADPH => Menaquinol 8 + NADP+ | cytosol | - | wrbA [WP_005408181_1] or WP_012479470.1 | -
NADH dehydrogenase (demethylmenaquinone-8 & 0 protons) | 2-Demethylmenaquinone 8 + H+ + NADH => 2-Demethylmenaquinol 8 + NAD+ | cytosol | - | WP_012481378.1 | -
Thiosulfate Dehydrogenase Demethylmenaquinol 8  periplasm | 2-Demethylmenaquinol 8 [cytosol] + 2 H+ [periplasm] + Thiosulfate [periplasm] => 2-Demethylmenaquinone 8 [cytosol] + 2 H+ [cytosol] + Hydrogen sulfide [periplasm] + Sulfite [periplasm] | several | - | - | -
NADPH Quinone Reductase (2-Demethylmenaquinone-8) | 2-Demethylmenaquinone 8 + H+ + NADPH => 2-Demethylmenaquinol 8 + NADP+ | cytosol | - | WP_012479470.1 | -